One subsystem of AGORA2 Salmonella enterica subsp enterica serovar Newport str Shandong 3, a genome-scale metabolic model of Salmonella enterica subsp enterica serovar Newport str Shandong 3, version 2.01: 5 reactions and 4 genes.

- CMP-N-acetyl-beta-neuraminate(2-) + ganglioside GM1 <-> CMP + GD1b + H+ in the cytosol. GD1b synthase, encoded by WP_000348076.1 or G207_RS40350.
- N-Acetyl-D-galactosaminyl-1,4-beta-N-acetylneuraminyl-2,3-alpha-D- galactosyl-1,4-beta-D-glucosylceramide + CMP-N-acetyl-beta-neuraminate(2-) <-> CMP + GD2 + H+ in the cytosol. GD2 synthase, encoded by G207_RS40350 or WP_000348076.1.
- CMP-N-acetyl-beta-neuraminate(2-) + GT1a <-> CMP + GQ1 + H+ in the cytosol. GQ1 synthase, encoded by WP_000348076.1 or G207_RS40350.
- CMP-N-acetyl-beta-neuraminate(2-) + N-acetylneuraminosyl-D-galactosyl-N-acetyl-D-galactosaminyl-(N-acetylneuraminosyl)-D-galactosyl-D-glucosylceramide dianion <-> CMP + GT1b + H+ in the cytosol. GT1b synthase, encoded by WP_000348076.1 or G207_RS40350.
- GT1b + H2O -> N-acetylneuraminate + GD1b in the cytosol. Sialidase, Cytosol (Neu2), encoded by G207_RS36175 or WP_000871555.1.

Subsystem: O-glycan degradation